Heme synthesis in Ruminococcus obeum A2 162
Subsystem of AGORA2 Ruminococcus obeum A2 162, a genome-scale metabolic model of Ruminococcus obeum A2 162, version 2.01. It holds 5 reactions and 5 genes.

1. Coproporphyrinogen Oxidase (O2 Required), EC 1.3.3.3
   Coproporphyrinogen III + 2 H+ + O2 => 2 CO2 + 2 H2O + Protoporphyrinogen IX  (cytosol)
   Genes: 657314.3.peg.3245
   Rhea 18260; KEGG R03220; MetaNetX MNXR96880

2. glutamate-1-semialdehyde aminotransferase, EC 5.4.3.8
   L-Glutamate 1-semialdehyde <=> 5-Amino-4-oxopentanoate  (cytosol)
   Genes: 657314.3.peg.2313
   MetaNetX MNXR2422

3. Porphobilinogen Synthase, EC 4.2.1.24
   2 5-Amino-4-oxopentanoate => 2 H2O + H+ + Porphobilinogen  (cytosol)
   Genes: 657314.3.peg.2312
   Rhea 24067; KEGG R00036; MetaNetX MNXR103095

4. Hydroxymethylbilane Synthase, EC 2.5.1.61, 4.3.1.8
   H2O + 4 Porphobilinogen => Hydroxymethylbilane + 4 Ammonium  (cytosol)
   Genes: 657314.3.peg.2310
   Rhea 13188; KEGG R00084; MetaNetX MNXR100658

5. Uroporphyrinogen-Iii Synthase, EC 4.2.1.75
   Hydroxymethylbilane => H2O + Uroporphyrinogen III  (cytosol)
   Genes: 657314.3.peg.2311
   KEGG R03165; MetaNetX MNXR105139